One subsystem of PlantCoreMetabolism v1.3.0 (Toepfer-Lab/cobramod), a genome-scale metabolic model of an organism or community that the file does not name: 7 reactions.

1. ACETYLGLUTKIN-RXN:Acetylglutamate kinase, EC 2.7.2.8
   ACETYL-GLU + 0.1 H+ + 0.9 ATP + 0.1 aATP => 0.2 aADP + N-ACETYL-GLUTAMYL-P + 0.8 ADP  (plastid)

2. N-ACETYLGLUTPREDUCT-RXN:N-acetyl-γ-glutamyl-phosphate reductase, EC 1.2.1.38
   H+ + N-ACETYL-GLUTAMYL-P + NADPH => NADP + Pi + CPD-469  (plastid)

3. ACETYLORNTRANSAM-RXN:Acetylornithine aminotransferase, EC 2.6.1.11
   L-Glutamate + CPD-469 => N-ALPHA-ACETYLORNITHINE + 2-KETOGLUTARATE  (plastid)

4. GLUTAMATE-N-ACETYLTRANSFERASE-RXN:Glutamate N-acetyltransferase, EC 2.3.1.35
   L-Glutamate + N-ALPHA-ACETYLORNITHINE => ACETYL-GLU + L-ORNITHINE  (plastid)

5. ORNCARBAMTRANSFER-RXN:Ornithine carbamoyltransferase, EC 2.1.3.3
   L-ORNITHINE + CARBAMOYL-P <=> H+ + Pi + L-CITRULLINE  (plastid)

6. ARGSUCCINSYN-RXN:argininosuccinate synthetase, EC 6.3.4.5
   L-ASPARTATE + 0.9 ATP + L-CITRULLINE + 0.1 aATP => 0.55 PPi + 0.45 bPPI + 1.55 H+ + AMP + L-ARGININO-SUCCINATE  (plastid)

7. ARGSUCCINLYA-RXN:Argininosuccinate lyase, EC 4.3.2.1
   L-ARGININO-SUCCINATE => 0.07 ARG + 0.93 L-Arginine + 0.07 H+ + Fumarate  (plastid)

Subsystem: argininebiosynthesisII(acetylcycle)